One subsystem of TBhypo3463_SEED_model (joshamilton/Hamilton_acI_2017), a genome-scale metabolic model of an organism or community that the file does not name: 9 reactions and 6 genes.
The model file names no subsystems; reactions are grouped by the subsystem or pathway that their identifiers have in BiGG, VMH, KEGG or MetaCyc, so a group may be only a fragment of its pathway.

1. 3-Carboxy-3-hydroxy-4-methylpentanoate 3-methyl-2-oxobutanoate-lyase, EC 4.1.3.12
   3-Methyl-2-oxobutanoate + H2O + Acetyl-CoA => H+ + 2-Isopropylmalate + CoA  (cytosol_0)
   Genes: TBhypo3463_CDS_1909

2. 2-Isopropylmalate hydro-lyase, EC 4.2.1.33
   2-Isopropylmalate <=> 2-Isopropylmaleate + H2O  (cytosol_0)
   Genes: TBhypo3463_CDS_1387 or TBhypo3463_CDS_1388

3. 3-Isopropylmalate hydro-lyase, EC 4.2.1.33
   3-Isopropylmalate <=> 2-Isopropylmaleate + H2O  (cytosol_0)
   Genes: TBhypo3463_CDS_1388 and TBhypo3463_CDS_1387

4. 2 3 Dihydroxy 3 methylpentanoate hydro lyase, EC 4.2.1.9
   2,3-Dihydroxy-3-methylvalerate => 3MOP + H2O  (cytosol_0)
   Genes: TBhypo3463_CDS_1349

5. 3-Isopropylmalate:NAD+ oxidoreductase, EC 1.1.1.85
   NAD + 3-Isopropylmalate <=> 2-isopropyl-3-oxosuccinate + H+ + NADH  (cytosol_0)
   Genes: TBhypo3463_CDS_1354

6. 2-Oxo-4-methyl-3-carboxypentanoate decarboxylation
   2-isopropyl-3-oxosuccinate + H+ => CO2 + 4MOP  (cytosol_0)
   Genes: unknown gene

7. 2 3 Dihydroxy 3 methylpentanoate NADP oxidoreductase, EC 1.1.1.86
   NADP + 2,3-Dihydroxy-3-methylvalerate <=> H+ + (R)-3-Hydroxy-3-methyl-2-oxopentanoate + NADPH  (cytosol_0)
   Genes: TBhypo3463_CDS_1352

8. (S)-2-Aceto-2-hydroxybutanoate:NADP+ oxidoreductase (isomerizing), EC 5.4.99.3
   2-Aceto-2-hydroxybutanoate <=> (R)-3-Hydroxy-3-methyl-2-oxopentanoate  (cytosol_0)
   Genes: TBhypo3463_CDS_1352

9. 2 3 Dihydroxy 3 methylbutanoate NADP oxidoreductase, EC 1.1.1.86
   NADP + 2,3-Dihydroxy-isovalerate <=> H+ + 2-Oxo-3-hydroxyisovalerate + NADPH  (cytosol_0)
   Genes: TBhypo3463_CDS_1352

Subsystem: Valine, leucine and isoleucine biosynthesis